De Novo Triacylglycerol Biosynthesis TG(18:1(9Z)/18:4(6Z,9Z,12Z,15Z)/18:2(9Z,12Z)) (SMP0022486, PW023361)

Organism: Homo sapiens
Category: Metabolite Pathway / Metabolic

Reactions:
1. NADH + Dihydroxyacetone phosphate + Hydrogen Ion => NAD + Glycerol 3-phosphate; enzyme: Glycerol-3-phosphate dehydrogenase [NAD(+)], cytoplasmic (GPD1)
2. Oleoyl-CoA + Glycerol 3-phosphate => Coenzyme A + LPA(18:1(9Z)/0:0); enzyme: Glycerol-3-phosphate acyltransferase 1, mitochondrial (GPAM)
3. LPA(18:1(9Z)/0:0) + Stearidonoyl-CoA => Coenzyme A + PA(18:1(9Z)/18:4(6Z,9Z,12Z,15Z)); enzyme: 1-acyl-sn-glycerol-3-phosphate acyltransferase alpha (AGPAT1)
4. Water + PA(18:1(9Z)/18:4(6Z,9Z,12Z,15Z)) => DG(18:1(9Z)/18:4(6Z,9Z,12Z,15Z)/0:0) + Phosphate; enzyme: Phosphatidate phosphatase LPIN1 (LPIN1)
5. Linoleoyl-CoA + DG(18:1(9Z)/18:4(6Z,9Z,12Z,15Z)/0:0) => Coenzyme A + TG(18:1(9Z)/18:4(6Z,9Z,12Z,15Z)/18:2(9Z,12Z)); enzyme: Diacylglycerol O-acyltransferase 1 (DGAT1)

Linked pathways:
Glycolysis via Dihydroxyacetone phosphate

Proteins:
Glycerol-3-phosphate acyltransferase 1, mitochondrial (GPAM, Q9HCL2); Glycerol-3-phosphate dehydrogenase [NAD(+)], cytoplasmic (GPD1, P21695); 1-acyl-sn-glycerol-3-phosphate acyltransferase alpha (AGPAT1, Q99943); Diacylglycerol O-acyltransferase 1 (DGAT1, O75907); Phosphatidate phosphatase LPIN1 (LPIN1, Q14693)

Metabolites:
Coenzyme A; DG(18:1(9Z)/18:4(6Z,9Z,12Z,15Z)/0:0); Dihydroxyacetone phosphate; Glycerol 3-phosphate; Hydrogen Ion; LPA(18:1(9Z)/0:0); Linoleoyl-CoA; NAD; NADH; Oleoyl-CoA; PA(18:1(9Z)/18:4(6Z,9Z,12Z,15Z)); Phosphate; Stearidonoyl-CoA; TG(18:1(9Z)/18:4(6Z,9Z,12Z,15Z)/18:2(9Z,12Z)); Water

Description:
A triglyceride (TG, triacylglycerol, TAG, or triacylglyceride) is an ester derived from glycerol and three fatty acids. Triglycerides are the main constituents of body fat in humans and other animals, as well as vegetable fat. They are also present in the blood to enable the bidirectional transference of adipose fat and blood glucose from the liver, and are a major component of human skin oils. (Wikipedia) De novo biosynthesis of triglycerides is also known as the phosphatidic acid pathway, and it is mainly associated with the liver and adipose tissue. All membrane-localized enzymes are coloured dark green in the image. First, dihydroxyacetone phosphate (or glycerone phosphate) from glycolysis is used by the cytosolic enzyme glycerol-3-phosphate dehydrogenase [NAD(+)] to synthesize sn-glycerol 3-phosphate. Second, the mitochondrial outer membrane enzyme glycerol-3-phosphate acyltransferase esterifies an acyl-group to the sn-1 position of sn-glycerol 3-phosphate to form 1-acyl-sn-glycerol 3-phosphate (lysophosphatidic acid or LPA). The next three steps are localized to the endoplasmic reticulum membrane. The enzyme 1-acyl-sn-glycerol-3-phosphate acyltransferase converts LPA into phosphatidic acid (1,2-diacyl-sn-glycerol 3-phosphate) by esterifying an acyl-group to the sn-2 position of the glycerol backbone. Next, magnesium-dependent phosphatidate phosphatase catalyzes the conversion of phosphatidic acid into diacylglycerol. Last, the enzyme diacylglycerol O-acyltransferase synthesizes triacylglycerol from diacylglycerol and a fatty acyl-CoA.

References:
PMID 18238778, PMID 21873652, PMID 16214399, PMID 8944226, PMID 24549054, PMID 7772607, PMID 14702039, PMID 17974005